Arnold2014_WT_Cntl_Loopless (HAHerrmann/FluxSamplingCol0Fum2): starch synthesis
Organism: Arabidopsis thaliana
6 reactions and 15 genes.

1. G6P isomerase, EC 5.3.1.9
   Fructose 6-phosphate <=> Glucose 6-phosphate  (chloroplast)
   Genes: 2*(PGI1 [AT4G24620])

2. Phosphoglucomutase, EC 5.4.2.2
   Glucose 6-phosphate <=> Glucose 1-phosphate  (chloroplast)
   Genes: PGM3 [AT1G23190] or PGM2 [AT1G70730] or PGM [AT5G51820]

3. G1P adenylyltransferase, EC 2.7.7.27
   Glucose 1-phosphate + ATP => ADP-Glucose + Diphosphate, Pyrophosphate  (chloroplast)
   Genes: 2*(APL1 [AT5G19220] or APL2 [AT1G27680] or APL3 [AT4G39210] or APL4 [AT2G21590]) and 2*(ADG1 [AT5G48300] or APS2 [AT1G05610])

4. starch synthase, EC 2.4.1.21
   ADP-Glucose + H2O, water => ADP + H+, proton + Starch, X+1 glucose units  (chloroplast)
   Genes: SS1 [AT5G24300] or SS2 [AT3G01180] or SS3 [AT1G11720] or SS4 [AT4G18240]

5. starch synthase, EC 2.4.1.21
   Starch, X+1 glucose units + ADP-Glucose => ADP + H+, proton + Starch, X+2 glucose units  (chloroplast)
   Genes: SS1 [AT5G24300] or SS2 [AT3G01180] or SS3 [AT1G11720] or SS4 [AT4G18240] Closed in the default model.

6. starch synthase, EC 2.4.1.21
   Starch, X+2 glucose units + ADP-Glucose => Starch, X+3 glucose units + ADP + H+, proton  (chloroplast)
   Genes: SS1 [AT5G24300] or SS2 [AT3G01180] or SS3 [AT1G11720] or SS4 [AT4G18240] Closed in the default model.

Genes: 2*, PGI1, PGM3, PGM2, PGM, APL1, APL2, APL3, APL4, ADG1, APS2, SS1, SS2, SS3, SS4